iJN1463_naringenin_corrected (SBGlab/introduccion_a_FLYCOP): Tyrosine metabolism
Organism: Pseudomonas putida KT2440
5 reactions and 5 genes.
The model file names no subsystems; reactions are grouped by the subsystem or pathway that their identifiers have in BiGG, VMH, KEGG or MetaCyc, so a group may be only a fragment of its pathway.

1. 4 Hydroxyphenylpyruvateoxygen oxidoreductase (34HPPOR), EC 1.13.11.27
   3-(4-Hydroxyphenyl)pyruvate + O2 -> CO2 + Homogentisate  (cytosol)
   Genes: PP_3433

2. Homogentisateoxygen 1 2 oxidoreductase  decyclizing (HGNTOR), EC 1.13.11.5
   Homogentisate + O2 -> 4 Maleylacetoacetate + H+  (cytosol)
   Genes: PP_4621

3. Maleylacetoacetate isomerase (MACACI), EC 5.2.1.2
   4 Maleylacetoacetate -> 4 Fumarylacetoacetate  (cytosol)
   Genes: PP_4619

4. Fumarylacetoacetase (FUMAC), EC 3.7.1.2
   4 Fumarylacetoacetate + H2O -> Acetoacetate + Fumarate + H+  (cytosol)
   Genes: PP_4620

5. 3-Hydroxy-L-tyrosine carboxy-lyase (3HLYTCL), EC 4.1.1.28
   3,4-Dihydroxy-L-phenylalanine + H+ -> CO2 + Dopamine  (cytosol)
   Genes: PP_2552

Genes: PP_3433, PP_4620, PP_4621, PP_4619, PP_2552